214851.71 (emmamglass/ProbioticsAndWomensHealth): Propanoate metabolism
Organism: Subdoligranulum variabile
5 reactions and 5 genes.
The model file names no subsystems; reactions are grouped by the subsystem or pathway that their identifiers have in BiGG, VMH, KEGG or MetaCyc, so a group may be only a fragment of its pathway.
Identifiers like fpra:CG447_11900 are KEGG genes, often of other species, which seem to stand in for this genome's matching genes.

1. 2-Oxobutanoate formate lyase (rxn35425_c), EC 2.3.1.-, 2.3.1.54
   CoA + 2-Oxobutyrate <-> Formate + Propionyl-CoA  (cytosol)
   Genes: fpra:CG447_11900

2. PTAALT-RXN (rxn28107_c), EC 2.3.1.-, 2.3.1.222, 2.3.1.8
   Phosphate + Propionyl-CoA <-> CoA + Propionyl phosphate  (cytosol)
   Genes: fpla:A4U99_00030

3. ATP:propanoate phosphotransferase (rxn28091_c), EC 2.7.2.1, 2.7.2.15
   Propionate + ATP <-> Propionyl phosphate + ADP  (cytosol)
   Genes: fpra:CG447_10445

4. Glycerone-Phosphate Phosphate-Lyase (Methylglyoxal-Forming) (rxn00748_c), EC 4.2.3.3
   Glycerone-phosphate -> 2-Oxopropanal + Phosphate  (cytosol)
   Genes: fpa:FPR_21570

5. Propane-1,2-diol:NAD+ oxidoreductase (rxn01615_c), EC 1.1.1.77
   1,2-Propanediol + NAD <-> NADH + H+ + L-Lactaldehyde  (cytosol)
   Genes: fpra:CG447_04420